One subsystem of Lactobacillus johnsonii strain UMNLJ95 (Tjmoutinho/Lactobacillus), a genome-scale metabolic model of Lactobacillus johnsonii: 92 reactions and 63 genes.
The model file names no subsystems; reactions are grouped by the subsystem or pathway that their identifiers have in BiGG, VMH, KEGG or MetaCyc, so a group may be only a fragment of its pathway.

- 2 H+ [cytosol] + H2 [cytosol] + Ubiquinone-8 [cytosol] -> 2 H+ [extracellular] + Ubiquinol-8 [cytosol]. hydrogenase (ubiquinone-8: 2 protons) (EC 1.18.99.1), encoded by 33959_._340_._peg_._1910.
- H2O [cytosol] + ATP [cytosol] + L-methionine R-oxide [extracellular] -> ADP [cytosol] + Phosphate [cytosol] + H+ [cytosol] + L-methionine R-oxide [cytosol]. L-methionine R-oxide transport via ABC system, encoded by 33959_._340_._peg_._90 and 33959_._340_._peg_._92.
- H2O [cytosol] + ATP [cytosol] + Pb [cytosol] -> ADP [cytosol] + Phosphate [cytosol] + H+ [cytosol] + Pb [extracellular]. Lead (Pb+2) ABC transporter, encoded by 33959_._340_._peg_._1678 or 33959_._340_._peg_._1725 or 33959_._340_._peg_._326.
- Glycine [extracellular] + H+ [extracellular] <-> Glycine [cytosol] + H+ [cytosol]. glycine transport in/out via proton symport (EC 2.A.3.1.-), encoded by 33959_._340_._peg_._35 or 33959_._340_._peg_._633.
- H2O [cytosol] + ATP [cytosol] + L-alanylglycine [extracellular] -> ADP [cytosol] + Phosphate [cytosol] + H+ [cytosol] + L-alanylglycine [cytosol]. oligopeptide-transporting ATPase (EC 3.6.3.23, 3.A.1.5.-), encoded by (33959_._340_._peg_._1087 or 33959_._340_._peg_._1275) or (33959_._340_._peg_._1089 or 33959_._340_._peg_._1273) or (33959_._340_._peg_._1088 or 33959_._340_._peg_._1276) or (33959_._340_._peg_._1091 or 33959_._340_._peg_._1332 or 33959_._340_._peg_._1333 or 33959_._340_._peg_._54 or 33959_._340_._peg_._605).
- H2O [cytosol] + ATP [cytosol] + ala-L-Thr-L [extracellular] -> ADP [cytosol] + Phosphate [cytosol] + H+ [cytosol] + ala-L-Thr-L [cytosol]. Dipeptide transport via ABC system (ala-thr) (EC 3.A.1.5.-), encoded by (33959_._340_._peg_._1087 or 33959_._340_._peg_._1275) or (33959_._340_._peg_._1089 or 33959_._340_._peg_._1273) or (33959_._340_._peg_._1088 or 33959_._340_._peg_._1276) or (33959_._340_._peg_._1091 or 33959_._340_._peg_._1332 or 33959_._340_._peg_._1333 or 33959_._340_._peg_._54 or 33959_._340_._peg_._605).
- H2O [cytosol] + ATP [cytosol] + ala-L-glu-L [extracellular] -> ADP [cytosol] + Phosphate [cytosol] + H+ [cytosol] + ala-L-glu-L [cytosol]. Dipeptide transport via ABC system (ala-glu) (EC 3.A.1.5.-), encoded by (33959_._340_._peg_._1087 or 33959_._340_._peg_._1275) or (33959_._340_._peg_._1089 or 33959_._340_._peg_._1273) or (33959_._340_._peg_._1088 or 33959_._340_._peg_._1276) or (33959_._340_._peg_._1091 or 33959_._340_._peg_._1332 or 33959_._340_._peg_._1333 or 33959_._340_._peg_._54 or 33959_._340_._peg_._605).
- Phosphoenolpyruvate [cytosol] + Salicin [extracellular] <-> Pyruvate [cytosol] + Salicin-6P [cytosol]. salicin transport via PEP:Pyr PTS, encoded by (33959_._340_._peg_._677 or 33959_._340_._peg_._678) and (33959_._340_._peg_._677 or 33959_._340_._peg_._678) and (33959_._340_._peg_._677 or 33959_._340_._peg_._678) and 33959_._340_._peg_._1213.
- Phosphoenolpyruvate [cytosol] + GLUM [extracellular] <-> Pyruvate [cytosol] + D-Glucosamine phosphate [cytosol]. D-glucosamine transport via PEP:Pyr PTS, encoded by 33959_._340_._peg_._1213.
- Phosphoenolpyruvate [cytosol] + D-Fructose [extracellular] <-> Pyruvate [cytosol] + D-fructose-1-phosphate [cytosol]. D-fructose transport via PEP:Pyr PTS, encoded by 33959_._340_._peg_._1156 and 33959_._340_._peg_._1156 and 33959_._340_._peg_._1156 and 33959_._340_._peg_._1213.
- Phosphoenolpyruvate [cytosol] + D-Mannitol [extracellular] <-> Pyruvate [cytosol] + D-mannitol-1-phosphate [cytosol]. mannitol transport via PEP:Pyr PTS, encoded by 33959_._340_._peg_._1213.
- Phosphoenolpyruvate [cytosol] + Maltose [extracellular] <-> Pyruvate [cytosol] + maltose-6-phosphate [cytosol]. maltose transport via PEP:Pyr PTS, encoded by 33959_._340_._peg_._1213.
- Phosphoenolpyruvate [cytosol] + Sucrose [extracellular] <-> Pyruvate [cytosol] + 6-Phosphosucrose [cytosol]. sucrose transport via PEP:Pyr PTS, encoded by 33959_._340_._peg_._1213 and 33959_._340_._peg_._471 and 33959_._340_._peg_._471.
- Phosphoenolpyruvate [cytosol] + Dulcose [extracellular] <-> Pyruvate [cytosol] + Galactitol 1-phosphate [cytosol]. Galactitol transport via PEP:Pyr PTS, encoded by 33959_._340_._peg_._1213 and 33959_._340_._peg_._1916.
- Phosphoenolpyruvate [cytosol] + N-Acetyl-D-glucosamine [extracellular] <-> Pyruvate [cytosol] + N-Acetyl-D-glucosamine 6-phosphate [cytosol]. N-Acetyl-D-glucosamine transport via PEP:Pyr PTS, encoded by 33959_._340_._peg_._1213.
- Phosphoenolpyruvate [cytosol] + Ursin [extracellular] <-> Pyruvate [cytosol] + Arbutin-6P [cytosol]. arbutin transport via PEP:Pyr PTS, encoded by (33959_._340_._peg_._677 or 33959_._340_._peg_._678) and (33959_._340_._peg_._677 or 33959_._340_._peg_._678) and (33959_._340_._peg_._677 or 33959_._340_._peg_._678) and 33959_._340_._peg_._1213.
- Phosphoenolpyruvate [cytosol] + Sorbitol [extracellular] <-> Pyruvate [cytosol] + Sorbitol 6-phosphate [cytosol]. D-sorbitol transport via PEP:Pyr PTS, encoded by 33959_._340_._peg_._1213.
- Phosphoenolpyruvate [cytosol] + D-Mannose [extracellular] <-> Pyruvate [cytosol] + D-mannose-6-phosphate [cytosol]. D-mannose transport via PEP:Pyr PTS, encoded by (33959_._340_._peg_._1427 or 33959_._340_._peg_._456) or (33959_._340_._peg_._1213 and 33959_._340_._peg_._454 and 33959_._340_._peg_._454 and 33959_._340_._peg_._455).
- D-Glucose [extracellular] + Phosphoenolpyruvate [cytosol] <-> Pyruvate [cytosol] + D-glucose-6-phosphate [cytosol]. D-glucose transport via PEP:Pyr PTS, encoded by 33959_._340_._peg_._1213.
- Phosphoenolpyruvate [cytosol] + TRHL [extracellular] <-> Pyruvate [cytosol] + Trehalose 6-phosphate [cytosol]. trehalose transport via PEP:Pyr PTS, encoded by 33959_._340_._peg_._1213.
- Phosphoenolpyruvate [cytosol] + CELB [extracellular] <-> Pyruvate [cytosol] + cellobiose 6-phoshate [cytosol]. cellobiose transport via PEP:Pyr PTS, encoded by ((33959_._340_._peg_._1071 or 33959_._340_._peg_._1079 or 33959_._340_._peg_._1323 or 33959_._340_._peg_._1734 or 33959_._340_._peg_._1773 or 33959_._340_._peg_._672 or 33959_._340_._peg_._746) and 33959_._340_._peg_._1074) or (33959_._340_._peg_._1072 or 33959_._340_._peg_._1772).
- H2O [cytosol] + ATP [cytosol] + Cd2+ [cytosol] -> ADP [cytosol] + Phosphate [cytosol] + H+ [cytosol] + Cd2+ [extracellular]. Cadmium-translocating P-type ATPase (EC 3.6.3.3, 3.6.3.46, 3.A.3.-.-), encoded by 33959_._340_._peg_._1678 or 33959_._340_._peg_._1725 or 33959_._340_._peg_._326.
- H2O [cytosol] + ATP [cytosol] + Glycerol-3-phosphate [extracellular] -> ADP [cytosol] + Phosphate [cytosol] + H+ [cytosol] + Glycerol-3-phosphate [cytosol]. ATP phosphohydrolase (glycerol-3-phosphate-importing) (EC 3.6.3.20, 7.6.2.j), encoded by 33959_._340_._peg_._580.
- H2O [cytosol] -> H2O [extracellular]. H2Ot5, no gene assigned.
- H2O [cytosol] + ATP [cytosol] + Cys-Gly [extracellular] -> ADP [cytosol] + Phosphate [cytosol] + H+ [cytosol] + Cys-Gly [cytosol]. oligopeptide-transporting ATPase (EC 3.6.3.23, 3.A.1.5.-), encoded by (33959_._340_._peg_._1087 or 33959_._340_._peg_._1275) or (33959_._340_._peg_._1089 or 33959_._340_._peg_._1273) or (33959_._340_._peg_._1088 or 33959_._340_._peg_._1276) or (33959_._340_._peg_._1091 or 33959_._340_._peg_._1332 or 33959_._340_._peg_._1333 or 33959_._340_._peg_._54 or 33959_._340_._peg_._605).
- H2O [cytosol] + ATP [cytosol] + Gly-Met [extracellular] -> ADP [cytosol] + Phosphate [cytosol] + H+ [cytosol] + Gly-Met [cytosol]. oligopeptide-transporting ATPase (EC 3.6.3.23, 3.A.1.5.-), encoded by (33959_._340_._peg_._1087 or 33959_._340_._peg_._1275) or (33959_._340_._peg_._1089 or 33959_._340_._peg_._1273) or (33959_._340_._peg_._1088 or 33959_._340_._peg_._1276) or (33959_._340_._peg_._1091 or 33959_._340_._peg_._1332 or 33959_._340_._peg_._1333 or 33959_._340_._peg_._54 or 33959_._340_._peg_._605).
- H2O [cytosol] + ATP [cytosol] + Phosphate [extracellular] <-> ADP [cytosol] + 2 Phosphate [cytosol] + H+ [cytosol]. phosphate-transporting ATPase (EC 3.6.3.27, 3.A.1.7.-, 7.3.2.1), encoded by (33959_._340_._peg_._664 or 33959_._340_._peg_._665) and 33959_._340_._peg_._661 and 33959_._340_._peg_._662 and 33959_._340_._peg_._663.
- H2O [cytosol] + ATP [cytosol] + L-Methionine [extracellular] -> ADP [cytosol] + Phosphate [cytosol] + L-Methionine [cytosol] + H+ [cytosol]. nonpolar-amino-acid-transporting ATPase (EC 3.6.3.22), encoded by 33959_._340_._peg_._90 and 33959_._340_._peg_._92.
- 0.5 O2 [cytosol] + 2.5 H+ [cytosol] + Ubiquinol-8 [cytosol] -> H2O [cytosol] + 2.5 H+ [extracellular] + Ubiquinone-8 [cytosol]. cytochrome oxidase bo3 (ubiquinol-8: 2.5 protons), encoded by 33959_._340_._peg_._1909 and 33959_._340_._peg_._1910.
- H2O [cytosol] + ATP [cytosol] + Zn2+ [extracellular] -> ADP [cytosol] + Phosphate [cytosol] + Zn2+ [cytosol] + H+ [cytosol]. zinc transport via ABC system (EC 3.A.1.15.-, 7.2.2.s), encoded by 33959_._340_._peg_._890.
- H2O [cytosol] + ATP [cytosol] + ala-L-asp-L [extracellular] -> ADP [cytosol] + Phosphate [cytosol] + H+ [cytosol] + ala-L-asp-L [cytosol]. oligopeptide-transporting ATPase (EC 3.6.3.23, 3.A.1.5.-), encoded by (33959_._340_._peg_._1087 or 33959_._340_._peg_._1275) or (33959_._340_._peg_._1089 or 33959_._340_._peg_._1273) or (33959_._340_._peg_._1088 or 33959_._340_._peg_._1276) or (33959_._340_._peg_._1091 or 33959_._340_._peg_._1332 or 33959_._340_._peg_._1333 or 33959_._340_._peg_._54 or 33959_._340_._peg_._605).
- H2O [cytosol] + ATP [cytosol] + Gly-Phe [extracellular] -> ADP [cytosol] + Phosphate [cytosol] + H+ [cytosol] + Gly-Phe [cytosol]. Gly-Phe ABC transporters (EC 3.A.1.5.-), encoded by (33959_._340_._peg_._1087 or 33959_._340_._peg_._1275) or (33959_._340_._peg_._1089 or 33959_._340_._peg_._1273) or (33959_._340_._peg_._1088 or 33959_._340_._peg_._1276) or (33959_._340_._peg_._1091 or 33959_._340_._peg_._1332 or 33959_._340_._peg_._1333 or 33959_._340_._peg_._54 or 33959_._340_._peg_._605).
- H+ [extracellular] + D-Serine [extracellular] <-> H+ [cytosol] + D-Serine [cytosol]. D-serine transport via proton symport (EC 2.A.3.1.-), encoded by 33959_._340_._peg_._35 or 33959_._340_._peg_._633.
- L-Glutamate [extracellular] + GABA [cytosol] <-> L-Glutamate [cytosol] + GABA [extracellular]. 4-aminobutyrate/glutamate antiport, encoded by 33959_._340_._peg_._307.
- L-Serine [extracellular] + H+ [extracellular] <-> L-Serine [cytosol] + H+ [cytosol]. SERt2 (EC 2.A.42.-.-), encoded by 33959_._340_._peg_._35 or 33959_._340_._peg_._633.
- H2O [cytosol] + ATP [cytosol] + D-Methionine [extracellular] -> ADP [cytosol] + Phosphate [cytosol] + H+ [cytosol] + D-Methionine [cytosol]. D-methionine transport via ABC system (EC 7.4.2.j), encoded by 33959_._340_._peg_._90 and 33959_._340_._peg_._92.
- H2O [cytosol] + ATP [cytosol] + Butyro-betaine [extracellular] -> ADP [cytosol] + Phosphate [cytosol] + H+ [cytosol] + Butyro-betaine [cytosol]. Butyro-betaine ABC transport, encoded by 33959_._340_._peg_._1752 and 33959_._340_._peg_._1753 and 33959_._340_._peg_._1753.
- H2O [cytosol] + ATP [cytosol] + Gly-Cys [extracellular] -> ADP [cytosol] + Phosphate [cytosol] + H+ [cytosol] + Gly-Cys [cytosol]. Gly-Cys ABC transporters (EC 3.A.1.5.-), encoded by (33959_._340_._peg_._1087 or 33959_._340_._peg_._1275) or (33959_._340_._peg_._1089 or 33959_._340_._peg_._1273) or (33959_._340_._peg_._1088 or 33959_._340_._peg_._1276) or (33959_._340_._peg_._1091 or 33959_._340_._peg_._1332 or 33959_._340_._peg_._1333 or 33959_._340_._peg_._54 or 33959_._340_._peg_._605).
- H+ [extracellular] + XAN [extracellular] <-> H+ [cytosol] + XAN [cytosol]. Xanthine ion-coupled transport (EC 2.A.40.-.-), encoded by 33959_._340_._peg_._1039.
- H2O [cytosol] + ATP [cytosol] + Gly-Gln [extracellular] -> ADP [cytosol] + Phosphate [cytosol] + H+ [cytosol] + Gly-Gln [cytosol]. oligopeptide-transporting ATPase (EC 3.6.3.23, 3.A.1.5.-), encoded by (33959_._340_._peg_._1087 or 33959_._340_._peg_._1275) or (33959_._340_._peg_._1089 or 33959_._340_._peg_._1273) or (33959_._340_._peg_._1088 or 33959_._340_._peg_._1276) or (33959_._340_._peg_._1091 or 33959_._340_._peg_._1332 or 33959_._340_._peg_._1333 or 33959_._340_._peg_._54 or 33959_._340_._peg_._605).
- H+ [extracellular] + Riboflavin [extracellular] <-> H+ [cytosol] + Riboflavin [cytosol]. riboflavin transport in via proton symport, encoded by 33959_._340_._peg_._1812.
- H+ [extracellular] + D-Alanine [extracellular] <-> H+ [cytosol] + D-Alanine [cytosol]. D-alanine transport via proton symport (EC 2.A.3.1.-), encoded by (33959_._340_._peg_._35 or 33959_._340_._peg_._633) or (33959_._340_._peg_._35 or 33959_._340_._peg_._633).
- H2O [cytosol] + ATP [cytosol] + BET [extracellular] -> ADP [cytosol] + Phosphate [cytosol] + H+ [cytosol] + BET [cytosol]. Glycine betaine transport via ABC system (EC 3.A.1.12.-), encoded by (33959_._340_._peg_._1752 and 33959_._340_._peg_._1753 and 33959_._340_._peg_._1753) or 33959_._340_._peg_._1752.
- H2O [cytosol] + ATP [cytosol] + Gly-Tyr [extracellular] -> ADP [cytosol] + Phosphate [cytosol] + H+ [cytosol] + Gly-Tyr [cytosol]. Gly-Try ABC transporters (EC 3.A.1.5.-), encoded by (33959_._340_._peg_._1087 or 33959_._340_._peg_._1275) or (33959_._340_._peg_._1089 or 33959_._340_._peg_._1273) or (33959_._340_._peg_._1088 or 33959_._340_._peg_._1276) or (33959_._340_._peg_._1091 or 33959_._340_._peg_._1332 or 33959_._340_._peg_._1333 or 33959_._340_._peg_._54 or 33959_._340_._peg_._605).
- H2O [cytosol] + ATP [cytosol] + fe3 [extracellular] -> ADP [cytosol] + Phosphate [cytosol] + H+ [cytosol] + fe3 [cytosol]. ATP phosphohydrolase (ferric-ion-transporting) (EC 3.6.3.30, 7.2.2.e), no gene assigned.
- H+ [cytosol] + Na+ [extracellular] <-> H+ [extracellular] + Na+ [cytosol]. Proton sodium antiport, encoded by 33959_._340_._peg_._1933 or 33959_._340_._peg_._1933.
- Mn2+ [extracellular] + H+ [extracellular] -> Mn2+ [cytosol] + H+ [cytosol]. manganese transport in via proton symport (EC 2.A.55.-.-), encoded by 33959_._340_._peg_._1710.
- Co2+ [cytosol] <-> Co2+ [extracellular]. cobalt transport in/out via permease (no H+), encoded by 33959_._340_._peg_._1386.
- H2O [cytosol] + ATP [cytosol] + ARSENOBETAINE [extracellular] -> ADP [cytosol] + Phosphate [cytosol] + H+ [cytosol] + ARSENOBETAINE [cytosol]. arsenobetaine transport in via ABC system, encoded by 33959_._340_._peg_._1752 and 33959_._340_._peg_._1753 and 33959_._340_._peg_._1753.
- H2O [cytosol] + ATP [cytosol] + L-Methionine S-oxide [extracellular] -> ADP [cytosol] + Phosphate [cytosol] + H+ [cytosol] + L-Methionine S-oxide [cytosol]. L-methionine S-oxide transport via ABC system, encoded by 33959_._340_._peg_._90 and 33959_._340_._peg_._92.
- H2O [cytosol] + ATP [cytosol] + Hg2+ [cytosol] -> ADP [cytosol] + Phosphate [cytosol] + H+ [cytosol] + Hg2+ [extracellular]. Mercury (Hg+2) ABC transporter, encoded by 33959_._340_._peg_._1678 or 33959_._340_._peg_._1725 or 33959_._340_._peg_._326.
- H2O [cytosol] + ATP [cytosol] + Ala-Leu [extracellular] -> ADP [cytosol] + Phosphate [cytosol] + H+ [cytosol] + Ala-Leu [cytosol]. oligopeptide-transporting ATPase (EC 3.6.3.23, 3.A.1.5.-), encoded by (33959_._340_._peg_._1087 or 33959_._340_._peg_._1275) or (33959_._340_._peg_._1089 or 33959_._340_._peg_._1273) or (33959_._340_._peg_._1088 or 33959_._340_._peg_._1276) or (33959_._340_._peg_._1091 or 33959_._340_._peg_._1332 or 33959_._340_._peg_._1333 or 33959_._340_._peg_._54 or 33959_._340_._peg_._605).
- H2O [cytosol] + ATP [cytosol] + gly-asp-L [extracellular] -> ADP [cytosol] + Phosphate [cytosol] + H+ [cytosol] + gly-asp-L [cytosol]. oligopeptide-transporting ATPase (EC 3.6.3.23), encoded by (33959_._340_._peg_._1087 or 33959_._340_._peg_._1275) or (33959_._340_._peg_._1089 or 33959_._340_._peg_._1273) or (33959_._340_._peg_._1088 or 33959_._340_._peg_._1276) or (33959_._340_._peg_._1091 or 33959_._340_._peg_._1332 or 33959_._340_._peg_._1333 or 33959_._340_._peg_._54 or 33959_._340_._peg_._605).
- 0.5 O2 [cytosol] + 2 H+ [cytosol] + Menaquinol 8 [cytosol] -> H2O [cytosol] + 2 H+ [extracellular] + Menaquinone 8 [cytosol]. cytochrome oxidase bd (menaquinol-8: 2 protons), encoded by 33959_._340_._peg_._1910 or 33959_._340_._peg_._1909.
- H2O [cytosol] + ATP [cytosol] + D-Ribose [extracellular] -> ADP [cytosol] + Phosphate [cytosol] + H+ [cytosol] + D-Ribose [cytosol]. monosaccharide-transporting ATPase (EC 3.6.3.17), encoded by 33959_._340_._peg_._895.
- H+ [extracellular] + HYXN [extracellular] <-> H+ [cytosol] + HYXN [cytosol]. Hypoxanthine ion-coupled transport, encoded by 33959_._340_._peg_._16 or 33959_._340_._peg_._18 or 33959_._340_._peg_._21.
- H2O [cytosol] + ATP [cytosol] + crotonobetaine [extracellular] -> ADP [cytosol] + Phosphate [cytosol] + H+ [cytosol] + crotonobetaine [cytosol]. Crotono-betaine ABC transport, encoded by 33959_._340_._peg_._1752 and 33959_._340_._peg_._1753 and 33959_._340_._peg_._1753.
- H2O [cytosol] + ATP [cytosol] + gly-pro-L [extracellular] -> ADP [cytosol] + Phosphate [cytosol] + H+ [cytosol] + gly-pro-L [cytosol]. Dipeptide transport via ABC system (gly-pro-L) (EC 3.A.1.5.-), encoded by (33959_._340_._peg_._1087 or 33959_._340_._peg_._1275) or (33959_._340_._peg_._1089 or 33959_._340_._peg_._1273) or (33959_._340_._peg_._1088 or 33959_._340_._peg_._1276) or (33959_._340_._peg_._1091 or 33959_._340_._peg_._1332 or 33959_._340_._peg_._1333 or 33959_._340_._peg_._54 or 33959_._340_._peg_._605).
- H2O [cytosol] + ATP [cytosol] + Gly-Leu [extracellular] -> ADP [cytosol] + Phosphate [cytosol] + H+ [cytosol] + Gly-Leu [cytosol]. Gly-Leu ABC transporters (EC 3.A.1.5.-), encoded by (33959_._340_._peg_._1087 or 33959_._340_._peg_._1275) or (33959_._340_._peg_._1089 or 33959_._340_._peg_._1273) or (33959_._340_._peg_._1088 or 33959_._340_._peg_._1276) or (33959_._340_._peg_._1091 or 33959_._340_._peg_._1332 or 33959_._340_._peg_._1333 or 33959_._340_._peg_._54 or 33959_._340_._peg_._605).
- O2 [extracellular] <-> O2 [cytosol]. O2 transport via diffusion, no gene assigned.
- H2O [cytosol] + ATP [cytosol] + gly-glu-L [extracellular] -> ADP [cytosol] + Phosphate [cytosol] + H+ [cytosol] + gly-glu-L [cytosol]. Dipeptide transport via ABC system (gly-glu), encoded by (33959_._340_._peg_._1087 or 33959_._340_._peg_._1275) or (33959_._340_._peg_._1089 or 33959_._340_._peg_._1273) or (33959_._340_._peg_._1088 or 33959_._340_._peg_._1276) or (33959_._340_._peg_._1091 or 33959_._340_._peg_._1332 or 33959_._340_._peg_._1333 or 33959_._340_._peg_._54 or 33959_._340_._peg_._605).
- H2O [cytosol] + ATP [cytosol] + Ala-Gln [extracellular] -> ADP [cytosol] + Phosphate [cytosol] + H+ [cytosol] + Ala-Gln [cytosol]. oligopeptide-transporting ATPase (EC 3.6.3.23, 3.A.1.5.-), encoded by (33959_._340_._peg_._1087 or 33959_._340_._peg_._1275) or (33959_._340_._peg_._1089 or 33959_._340_._peg_._1273) or (33959_._340_._peg_._1088 or 33959_._340_._peg_._1276) or (33959_._340_._peg_._1091 or 33959_._340_._peg_._1332 or 33959_._340_._peg_._1333 or 33959_._340_._peg_._54 or 33959_._340_._peg_._605).
- H+ [extracellular] + Uracil [extracellular] <-> H+ [cytosol] + Uracil [cytosol]. Uracil permease (EC 2.A.40.-.-), encoded by 33959_._340_._peg_._1693.
- H2O [cytosol] + ATP [cytosol] + met-L-ala-L [extracellular] -> ADP [cytosol] + Phosphate [cytosol] + H+ [cytosol] + met-L-ala-L [cytosol]. Dipeptide transport via ABC system (met-ala) (EC 3.A.1.5.-), encoded by (33959_._340_._peg_._1087 or 33959_._340_._peg_._1275) or (33959_._340_._peg_._1089 or 33959_._340_._peg_._1273) or (33959_._340_._peg_._1088 or 33959_._340_._peg_._1276) or (33959_._340_._peg_._1091 or 33959_._340_._peg_._1332 or 33959_._340_._peg_._1333 or 33959_._340_._peg_._54 or 33959_._340_._peg_._605).
- H2O [cytosol] + ATP [cytosol] + gly-asn-L [extracellular] -> ADP [cytosol] + Phosphate [cytosol] + H+ [cytosol] + gly-asn-L [cytosol]. Dipeptide transport via ABC system (gly-asn) (EC 3.A.1.5.-), encoded by (33959_._340_._peg_._1087 or 33959_._340_._peg_._1275) or (33959_._340_._peg_._1089 or 33959_._340_._peg_._1273) or (33959_._340_._peg_._1088 or 33959_._340_._peg_._1276) or (33959_._340_._peg_._1091 or 33959_._340_._peg_._1332 or 33959_._340_._peg_._1333 or 33959_._340_._peg_._54 or 33959_._340_._peg_._605).
- K+ [extracellular] <-> K+ [cytosol]. Potassium uptake (EC 1.A.1.-.-), encoded by 33959_._340_._peg_._543.
- H2O [cytosol] + ATP [cytosol] + Ala-His [extracellular] -> ADP [cytosol] + Phosphate [cytosol] + H+ [cytosol] + Ala-His [cytosol]. oligopeptide-transporting ATPase (EC 3.6.3.23, 3.A.1.5.-), encoded by (33959_._340_._peg_._1087 or 33959_._340_._peg_._1275) or (33959_._340_._peg_._1089 or 33959_._340_._peg_._1273) or (33959_._340_._peg_._1088 or 33959_._340_._peg_._1276) or (33959_._340_._peg_._1091 or 33959_._340_._peg_._1332 or 33959_._340_._peg_._1333 or 33959_._340_._peg_._54 or 33959_._340_._peg_._605).
- H2O [cytosol] + ATP [cytosol] + Thiamin [extracellular] -> ADP [cytosol] + Phosphate [cytosol] + H+ [cytosol] + Thiamin [cytosol]. thiamine transport via ABC system (EC 7.6.2.p), encoded by 33959_._340_._peg_._289.
- CO2 [extracellular] <-> CO2 [cytosol]. CO2 transporter via diffusion, no gene assigned.
- Cl- [extracellular] -> Cl- [cytosol]. chlorideion transport out via diffusion, no gene assigned.
- H+ [extracellular] + Putrescine [extracellular] -> H+ [cytosol] + Putrescine [cytosol]. Transport of putrescine, extracellular, no gene assigned.
- 2 H+ [extracellular] + Dephospho-CoA [extracellular] -> 2 H+ [cytosol] + Dephospho-CoA [cytosol]. Dephospho-CoA transporter, no gene assigned.
- H2O [cytosol] + ATP [cytosol] + Spermidine [extracellular] -> ADP [cytosol] + Phosphate [cytosol] + H+ [cytosol] + Spermidine [cytosol]. spermidine transport via ABC system (EC 3.6.3.31), no gene assigned.
- H+ [extracellular] + L-Valine [extracellular] -> H+ [cytosol] + L-Valine [cytosol]. L-valine transport in via proton symport, no gene assigned.
- L-Tryptophan [extracellular] + H+ [extracellular] -> L-Tryptophan [cytosol] + H+ [cytosol]. L-tryptophan transport in via proton symport (EC 2.A.3.1.-), no gene assigned.
- H+ [extracellular] + Folate [extracellular] -> H+ [cytosol] + Folate [cytosol]. folate transport via proton simport, no gene assigned.
- H+ [extracellular] + L-Isoleucine [extracellular] -> H+ [cytosol] + L-Isoleucine [cytosol]. Branched chain amino acid:H+ symporter (Isoleucine), no gene assigned.
- Sulfate [extracellular] + H+ [extracellular] -> Sulfate [cytosol] + H+ [cytosol]. sulfate transport in via proton symport (EC 2.A.53.-.-), no gene assigned.
- H2O [cytosol] + ATP [cytosol] + L-Lysine [extracellular] -> ADP [cytosol] + Phosphate [cytosol] + L-Lysine [cytosol] + H+ [cytosol]. ATP phosphohydrolase (polar-amino-acid-importing) (EC 3.6.3.21), no gene assigned.
- H2O [cytosol] + ATP [cytosol] + meso-2,6-Diaminopimelate [extracellular] -> ADP [cytosol] + Phosphate [cytosol] + H+ [cytosol] + meso-2,6-Diaminopimelate [cytosol]. M-diaminopimelic acid ABC transport (EC 7.4.2.-), no gene assigned.
- H2O [cytosol] + ATP [cytosol] + Heme [extracellular] -> ADP [cytosol] + Phosphate [cytosol] + Heme [cytosol] + H+ [cytosol]. Heme transport via ABC system, no gene assigned.
- Ca2+ [extracellular] + H+ [cytosol] -> Ca2+ [cytosol] + H+ [extracellular]. calcium transport in/out via proton antiporter (EC 2.A.19.-.-), no gene assigned.
- CoA [extracellular] -> CoA [cytosol]. CoA transporter, no gene assigned.
- Menaquinone 7 [extracellular] -> Menaquinone 7 [cytosol]. Menaquinone transport, no gene assigned.
- H+ [extracellular] + ocdca [extracellular] -> H+ [cytosol] + ocdca [cytosol]. Octadecanoate transport via proton symport, no gene assigned.
- NADP [extracellular] -> NADP [cytosol]. NADP transporter, no gene assigned.
- H2O [cytosol] + ATP [cytosol] + Cu2+ [extracellular] -> ADP [cytosol] + Phosphate [cytosol] + Cu2+ [cytosol] + H+ [cytosol]. Copper transport via ABC system, encoded by 33959_._340_._peg_._1678 or 33959_._340_._peg_._1725 or 33959_._340_._peg_._326.
- H2O [cytosol] + ATP [cytosol] + Cu2+ [cytosol] -> ADP [cytosol] + Phosphate [cytosol] + Cu2+ [extracellular] + H+ [cytosol]. Copper-transporting ATPase (EC 3.6.3.-, 3.6.3.4, 3.A.3.-.-), encoded by 33959_._340_._peg_._1678 or 33959_._340_._peg_._1725 or 33959_._340_._peg_._326.
- L-Arginine [extracellular] + Ornithine [cytosol] <-> L-Arginine [cytosol] + Ornithine [extracellular]. arginine/ornithine antiporter, encoded by 33959_._340_._peg_._1639.
- Ornithine [extracellular] -> Ornithine [cytosol]. ornithine transport via diffusion (extracellular to periplasm), no gene assigned.
- H2O [cytosol] + ATP [cytosol] + Mg [extracellular] -> ADP [cytosol] + Phosphate [cytosol] + H+ [cytosol] + Mg [cytosol]. Mg2+-importing ATPase (EC 3.6.3.2, 7.2.2.m), no gene assigned.
- Mg [cytosol] <-> Mg [extracellular]. magnesium transport in/out via permease (no H+) (EC 1.A.35.-.-), encoded by 33959_._340_._peg_._1386.

Subsystem: Transport